One subsystem of SRR9275512.asm1 (Gibbons-Lab/2021_microbiome_course_data), a genome-scale metabolic model of an organism or community that the file does not name: 41 reactions and 24 genes.
The model file names no subsystems; reactions are grouped by the subsystem or pathway that their identifiers have in BiGG, VMH, KEGG or MetaCyc, so a group may be only a fragment of its pathway.

reaction | equation | compartment | EC | gene rule | PMID
2-Acetolactate methylmutase | (S)-2-Acetolactate -> 2-Oxo-3-hydroxyisovalerate | cytosol | - | k141_0_94 | -
(R)-2,3-Dihydroxy-3-methylbutanoate:NADP+ oxidoreductase | (R)-2,3-Dihydroxy-3-methylbutanoate + NADP+ <-> 2-Oxo-3-hydroxyisovalerate + H+ + NADPH | cytosol | - | k141_0_94 | -
2 methylbutanal dehydrogenase acid forming | 2 methylbutyraldehyde + H2O + NAD+ <-> 2 methyl butanoic acid + 2 H+ + NADH | cytosol | - | - | -
Acetolactate synthase | (S)-2-Acetolactate + Thiamine diphosphate <-> Hydroxy ethyl Thiamin diphosphate + Pyruvate | cytosol | 2.2.1.6 | k141_31_308 | -
O3-Acetyl-L-serine acetate-lyase (adding hydrogen sulfide) | O-Acetyl-L-serine + Reduced thioredoxin + Thiosulfate -> Acetate + L-Cysteine + Sulfite + Oxidized thioredoxin + H+ | cytosol | - | k141_31_41 | -
Aspartate transaminase | 2-Oxoglutarate + L-Cysteine -> L-Glutamate + Mercaptopyruvate | cytosol | - | k141_31_284 | -
Aminopeptidase | Ala L glu L + H2O <-> L-Alanine + L-Glutamate | cytosol | - | k141_26_123 | -
L-alanine dehydrogenase | L-Alanine + H2O + NAD+ -> H+ + NADH + Ammonium + Pyruvate | cytosol | 1.4.1.1 | k141_43_112 | -
Aminopeptidase | Ala L asp L + H2O <-> L-Alanine + L-Aspartate | cytosol | - | k141_26_123 | -
Aminopeptidase | H2O + H+ + Met L ala L C8H16N2O3S <-> L-Alanine + L-Methionine | cytosol | - | k141_26_123 | -
Aminopeptidase | Gly asp L + H2O <-> L-Aspartate + Glycine | cytosol | - | k141_26_123 | -
Argininosuccinate synthase, reversible | L-Aspartate + ATP + L-Citrulline -> AMP + N(omega)-(L-Arginino)succinate + Diphosphate + H+ | cytosol | - | k141_39_196 | -
Aminopeptidase | Gly asn L + H2O <-> L-Asparagine + Glycine | cytosol | - | k141_26_123 | -
Aminopeptidase | Gly glu L + H2O <-> L-Glutamate + Glycine | cytosol | - | k141_26_123 | -
Ornithine transacetylase | N2-Acetyl-L-ornithine + L-Glutamate <-> N-Acetyl-L-glutamate + Ornithine | cytosol | 2.3.1.35 | k141_39_201 | -
Ornithine carbamoyltransferase | Carbamoyl phosphate + Ornithine <-> L-Citrulline + H+ + Phosphate | cytosol | - | k141_39_198 | -
Aminopeptidase | Gly pro L C7H12N2O3 + H2O -> Glycine + H+ + L-Proline | cytosol | - | k141_26_123 | -
Aminopeptidase | H2O + Proline-histidine-glutamine tripeptide -> L-Glutamate + L-Histidine + L-Proline | cytosol | - | k141_26_123 | -
Aminopeptidase | H2O + Serine-glutamine-glycine tripeptide -> L-Glutamate + Glycine + L-Serine | cytosol | - | k141_26_123 | -
Carbamoyl-phosphate synthase (glutamine-hydrolysing) | 2 ATP + L-Glutamine + H2O + Bicarbonate -> 2 ADP + Carbamoyl phosphate + L-Glutamate + 2 H+ + Phosphate | cytosol | - | k141_23_88 and k141_23_89 | -
Chorismate synthase | 5-O-(1-Carboxyvinyl)-3-phosphoshikimate -> Chorismate + Phosphate | cytosol | - | k141_43_91 | -
Cystathionine gamma-lyase | O-Acetyl-L-serine + L-Homocysteine -> Acetate + L-Cystathionine + H+ | cytosol | - | k141_31_40 | -
3-dehydroquinate synthase | 2-Dehydro-3-deoxy-D-arabino-heptonate 7-phosphate -> 3-Dehydroquinate + Phosphate | cytosol | - | k141_43_92 | -
Homoserine kinase | ATP + L-Homoserine -> ADP + O-Phospho-L-homoserine + H+ | cytosol | - | k141_41_83 | -
3-isopropylmalate dehydrogenase | 3-Carboxy-2-hydroxy-4-methylpentanoate + NAD+ -> (2S)-2-isopropyl-3-oxosuccinate + H+ + NADH | cytosol | - | k141_12_23 | -
(2S)-2-isopropyl-3-oxosuccinate decarboxylation (spontaneous) | (2S)-2-isopropyl-3-oxosuccinate + H+ -> 4-Methyl-2-oxopentanoate + CO2 | cytosol | - | - | -
L-Histidinol NAD oxidoreductase | L-Histidinol + NAD+ -> H+ + L-Histidinal + NADH | cytosol | - | k141_26_75 | -
L-Histidinal NAD oxidoreductase | H2O + L-Histidinal + NAD+ -> 2 H+ + L-Histidine + NADH | cytosol | - | k141_26_75 | -
5-methyltetrahydropteroyltriglutamate methyltransferase | S-Adenosyl-L-homocysteine + H+ + 5 Methyltetrahydropteroyltri L glutamate C25H36N8O12 <-> S-Adenosyl-L-methionine + Tetrahydropteroyltri L glutamate C24H34N8O12 | cytosol | - | k141_43_146 | -
Pyridoxal-5-phosphate synthase | Glyceraldehyde 3-phosphate + L-Glutamine + Alpha-D-Ribose 5-phosphate -> L-Glutamate + 3 H2O + H+ + Phosphate + Pyridoxal 5'-phosphate | cytosol | - | k141_41_91 and k141_41_92 | -
Pyridoxal-5-phosphate synthase | Glyceraldehyde 3-phosphate + L-Glutamine + D-Ribulose 5-phosphate -> L-Glutamate + 3 H2O + H+ + Phosphate + Pyridoxal 5'-phosphate | cytosol | - | k141_41_91 and k141_41_92 | -
Phosphoribosyl-ATP pyrophosphatase | H2O + 1-(5-Phosphoribosyl)-ATP -> Diphosphate + 1-(5-Phosphoribosyl)-AMP + H+ | cytosol | - | k141_43_177 | -
2 oxobutanoyl coa phosphotransacetylation | 2-Methylbutanoyl-CoA + Phosphate -> 2 methylbutanoyl p + CoA | cytosol | - | k141_43_74 | -
2 methylbutanoyl p acyl kinase | 2 methylbutanoyl p + ADP -> 2 methyl butanoic acid + ATP | cytosol | - | k141_43_75 | -
Isovaleryl coa phosphotransacetylation | Isovaleryl-CoA + Phosphate -> CoA + Isovaleryl phosphate | cytosol | - | k141_43_74 | -
Isovaleryl p acyl kinase | ADP + Isovaleryl phosphate -> 3 methylbutanoic acid + ATP | cytosol | - | k141_43_75 | -
Isobutyryl phosphotransacetylase | Isobutyryl-CoA + Phosphate -> CoA + Isobutyryl phosphate | cytosol | - | k141_43_74 | -
Isobutyryl p acyl kinase | ADP + Isobutyryl phosphate -> 2 methylpropanoic acid + ATP | cytosol | - | k141_43_75 | -
2 methylpropanoic acid transport H symport | 2 methylpropanoic acid [cytosol] + H+ [cytosol] <-> 2 methylpropanoic acid [extracellular space] + H+ [extracellular space] | several | - | - | -
Phospho-threonine phosphatase | H2O + L-Threonine O-3-phosphate <-> Phosphate + L-Threonine | cytosol | - | k141_0_51 | -
Phenylpyruvate oxidation chemical | O2 + Phenylpyruvate -> Benzaldehyde + H+ + Oxalate | cytosol | - | - | -

Genes: k141_0_94, k141_43_75, k141_31_308, k141_31_41, k141_43_112, k141_26_123, k141_39_196, k141_31_284, k141_23_88, k141_23_89, k141_43_91, k141_31_40, k141_43_92, k141_41_83, k141_12_23, k141_26_75, k141_43_146, k141_39_198, k141_39_201, k141_41_91, k141_41_92, k141_43_177, k141_43_74, k141_0_51

Subsystem: Amino Acid Metabolism